One subsystem of AGORA2 Streptococcus pneumoniae GA11426, a genome-scale metabolic model of Streptococcus pneumoniae GA11426, version 2.01: 7 reactions and 8 genes.

1. L-alanine dehydrogenase, EC 1.4.1.1
   L-alanine + H2O + NAD+ → H+ + NADH + Ammonium + Pyruvate  (cytosol)
   Genes: 760764.3.1284.peg or 760764.3.1285.peg or 760764.3.1286.peg

2. Alanine Racemase, EC 5.1.1.1
   L-alanine ⇌ D-alanine  (cytosol)
   Genes: 760764.3.934.peg
   Rhea 20252; KEGG R00401; MetaNetX MNXR95693

3. D-alanine--D-alanine ligase (EC 6.3.2.4)
   2 D-alanine + ATP → ADP + D-Alanyl-D-alanine + H+ + phosphate  (cytosol)
   MetaNetX MNXR614

4. Argininosuccinate Lyase, EC 4.3.2.1
   N(omega)-(L-Arginino)succinate ⇌ L-arginine + Fumarate  (cytosol)
   Genes: 760764.3.67_25.peg
   Rhea 24023; KEGG R01086; MetaNetX MNXR95948

5. asparagine synthetase, EC 6.3.1.1
   L-aspartate + ATP + Ammonium → AMP + L-asparagine + H+ + Diphosphate  (cytosol)
   Genes: 760764.3.2015.peg
   MetaNetX MNXR81756

6. L-Asparagine Amidohydrolase / Cyanoamino Acid Metabolism / Nitrogen Metabolism Ec:3.5.1.1 Ec:3.5.1.38
   L-asparagine + H2O → L-aspartate + Ammonium  (cytosol)
   Genes: 760764.3.2044_15.peg
   MetaNetX MNXR81754

7. Aspartate Transaminase, EC 2.6.1.1
   2-Oxoglutarate + L-aspartate ⇌ L-glutamate + Oxaloacetate  (cytosol)
   Genes: 760764.3.1076.peg
   Rhea 21827; KEGG R00355; MetaNetX MNXR96079

Subsystem: Alanine and aspartate metabolism